Purine metabolism in an organism or community that the file does not name
Subsystem of iMF721_SMBL3FBC2 (mdziurzynski/tac125-metabolic-model), a genome-scale metabolic model of an organism or community that the file does not name. It holds 65 reactions and 45 genes.
The model file names no subsystems; reactions are grouped by the subsystem or pathway that their identifiers have in BiGG, VMH, KEGG or MetaCyc, so a group may be only a fragment of its pathway.

1. ADPribose ribophosphohydrolase, EC 3.6.1.13
   H2O + ADPribose -> AMP + ribose-5-phosphate  (cytosol)
   Genes: PSHA_RS12755

2. ATP:nucleoside-diphosphate phosphatransferase, EC 2.7.4.6
   ATP + IDP -> ADP + ITP  (cytosol)
   Genes: PSHA_RS15550

3. Inosine 5'-triphosphate pyrophosphohydrolase, EC 3.6.1.8
   H2O + ITP -> PPi + IMP  (cytosol)
   Genes: PSHA_RS03615

4. IMP:NAD+ oxidoreductase, EC 1.1.1.205
   H2O + NAD + IMP <-> NADH + H+ + XMP  (cytosol)
   Genes: PSHA_RS03165

5. XMP:pyrophosphate phosphoribosyltransferase, EC 2.4.2.8
   PPi + XMP <-> PRPP + XAN  (cytosol)
   Genes: PSHA_RS02990

6. 5-Phosphoribosylamine:pyrophosphate phosphoribosyltransferase, EC 2.4.2.14
   PPi + L-Glutamate + 5-Phosphoribosylamine <-> H2O + L-Glutamine + PRPP  (cytosol)
   Genes: PSHA_RS10250

7. 5'-Phosphoribosylformylglycinamide:L-glutamine amido-ligase, EC 6.3.5.3
   H2O + ATP + L-Glutamine + N-Formyl-GAR -> ADP + Phosphate + L-Glutamate + H+ + 5'-Phosphoribosylformylglycinamidine  (cytosol)
   Genes: PSHA_RS11495

8. 2-(Formamido)-N1-(5-phosphoribosyl)acetamidine cyclo-ligase, EC 6.3.3.1
   ATP + 5'-Phosphoribosylformylglycinamidine -> ADP + Phosphate + H+ + AIR  (cytosol)
   Genes: PSHA_RS09615

9. Xanthosine-5'-phosphate:L-glutamine amido-ligase (AMP-forming), EC 6.3.5.2
   H2O + ATP + L-Glutamine + XMP -> PPi + AMP + L-Glutamate + H+ + GMP  (cytosol)
   Genes: PSHA_RS03170

10. GMP:pyrophosphate phosphoribosyltransferase, EC 2.4.2.7
   PPi + GMP <-> PRPP + Guanine  (cytosol)
   Genes: PSHA_RS02990

11. AMP:pyrophosphate phosphoribosyltransferase, EC 2.4.2.8
   PPi + AMP <-> PRPP + Adenine  (cytosol)
   Genes: PSHA_RS05925

12. IMP:pyrophosphate phosphoribosyltransferase, EC 2.4.2.8
   PPi + IMP <-> PRPP + HYXN  (cytosol)
   Genes: PSHA_RS02990

13. Deoxyinosine:orthophosphate ribosyltransferase, EC 2.4.2.4
   Phosphate + H+ + Deoxyinosine <-> HYXN + deoxyribose-1-phosphate  (cytosol)
   Genes: PSHA_RS15265

14. inosine:orthophosphate ribosyltransferase, EC 2.4.2.15
   Phosphate + H+ + Inosine <-> HYXN + Ribose 1-phosphate  (cytosol)
   Genes: PSHA_RS15265

15. Xanthosine:orthophosphate ribosyltransferase, EC 2.4.2.-, 2.4.2.1
   Phosphate + H+ + Xanthosine <-> XAN + Ribose 1-phosphate  (cytosol)
   Genes: PSHA_RS15265

16. Adenosine:orthophosphate ribosyltransferase, EC 2.4.2.1
   Phosphate + H+ + Adenosine <-> Adenine + Ribose 1-phosphate  (cytosol)
   Genes: PSHA_RS15265

17. Deoxyadenosine:orthophosphate ribosyltransferase, EC 2.4.2.4
   Phosphate + H+ + Deoxyadenosine <-> Adenine + deoxyribose-1-phosphate  (cytosol)
   Genes: PSHA_RS15265

18. Deoxyguanosine:orthophosphate ribosyltransferase, EC 2.4.2.4
   Phosphate + H+ + Deoxyguanosine <-> Guanine + deoxyribose-1-phosphate  (cytosol)
   Genes: PSHA_RS15265

19. guanosine:orthophosphate ribosyltransferase, EC 2.4.2.15
   Phosphate + H+ + Guanosine <-> Guanine + Ribose 1-phosphate  (cytosol)
   Genes: PSHA_RS15265

20. Guanosine 5'-monophosphate phosphohydrolase, EC 3.1.3.5
   H2O + GMP -> Phosphate + H+ + Guanosine  (cytosol)
   Genes: PSHA_RS16500 or PSHA_RS10695

21. ATP:inosine 5'-phosphotransferase, EC 2.7.1.73
   ATP + Guanosine <-> ADP + GMP  (cytosol)
   Genes: PSHA_RS11510

22. ATP:(d)GMP phosphotransferase, EC 2.7.4.8
   ATP + GMP <-> ADP + GDP  (cytosol)
   Genes: PSHA_RS13705

23. Xanthosine 5'-phosphate phosphohydrolase, EC 3.1.3.5
   H2O + XMP -> Phosphate + H+ + Xanthosine  (cytosol)
   Genes: PSHA_RS16500 or PSHA_RS10695

24. IMP:L-aspartate ligase (GDP-forming), EC 6.3.4.4
   GTP + L-Aspartate + IMP -> Phosphate + GDP + 2 H+ + Adenylosuccinate  (cytosol)
   Genes: PSHA_RS01365 or PSHA_RS09595

25. N6-(1,2-Dicarboxyethyl)AMP AMP-lyase, EC 4.3.2.2
   Adenylosuccinate <-> AMP + Fumarate  (cytosol)
   Genes: PSHA_RS08300

26. 1-(5'-Phosphoribosyl)-5-amino-4-(N-succinocarboxamide)-imidazole, EC 4.3.2.2
   SAICAR <-> Fumarate + AICAR  (cytosol)
   Genes: PSHA_RS08300

27. 10-Formyltetrahydrofolate:5'-phosphoribosyl-5-amino-4-, EC 2.1.2.3
   10-Formyltetrahydrofolate + AICAR <-> Tetrahydrofolate + FAICAR  (cytosol)
   Genes: PSHA_RS01700

28. 10-Formyltetrahydrofolate:5'-phosphoribosylglycinamide, EC 2.1.2.2
   10-Formyltetrahydrofolate + GAR <-> H+ + Tetrahydrofolate + N-Formyl-GAR  (cytosol)
   Genes: PSHA_RS09620

29. IMP 1,2-hydrolase (decyclizing), EC 2.1.2.3, 3.5.4.10
   H2O + IMP <-> FAICAR  (cytosol)
   Genes: PSHA_RS01700

30. Inosine 5'-monophosphate phosphohydrolase, EC 3.1.3.5
   H2O + IMP -> Phosphate + H+ + Inosine  (cytosol)
   Genes: PSHA_RS16500 or PSHA_RS10695

31. ATP:inosine 5'-phosphotransferase, EC 2.7.1.73
   ATP + Inosine -> ADP + IMP  (cytosol)
   Genes: PSHA_RS11510

32. ATP phosphohydrolase (protein-secreting), EC 3.6.1.3
   H2O + ATP -> ADP + Phosphate + H+  (cytosol)
   Genes: none (spontaneous)

33. ATP:AMP phosphotransferase, EC 2.7.4.3
   ATP + AMP -> 2 ADP  (cytosol)
   Genes: PSHA_RS05960

34. 1-(5-Phospho-D-ribosyl)-5-amino-4-imidazolecarboxylate carboxy-lyase, EC 4.1.1.21
   H+ + 5'-Phosphoribosyl-4-carboxy-5-aminoimidazole -> CO2 + AIR  (cytosol)
   Genes: PSHA_RS07725 and PSHA_RS07720

35. Ribonucleotide reductase: GDP, EC 1.17.4.1
   GDP + trdrd <-> H2O + dGDP + trdox  (cytosol)
   Genes: PSHA_RS06975 and PSHA_RS06980

36. ATP:(d)GMP phosphotransferase, EC 2.7.4.8
   ATP + dGMP <-> ADP + dGDP  (cytosol)
   Genes: PSHA_RS13705

37. ATP:nucleoside-diphosphate phosphatransferase, EC 2.7.4.6
   ATP + dGDP <-> ADP + dGTP  (cytosol)
   Genes: PSHA_RS15550

38. dGTP triphosphohydrolase, EC 3.1.5.1
   H2O + dGTP <-> H+ + Deoxyguanosine + Triphosphate  (cytosol)
   Genes: PSHA_RS15395

39. 2'-Deoxyguanosine 5'-monophosphate phosphohydrolase, EC 3.1.3.5
   H2O + dGMP <-> Phosphate + H+ + Deoxyguanosine  (cytosol)
   Genes: PSHA_RS16500 or PSHA_RS10695

40. 2'-Deoxyguanosine 5'-triphosphate pyrophosphohydrolase, EC 3.6.1.19
   H2O + dGTP -> PPi + dGMP  (cytosol)
   Genes: PSHA_RS03615

41. Ribonucleotide reductase: ADP, EC 1.17.4.1
   ADP + trdrd <-> H2O + dADP + trdox  (cytosol)
   Genes: PSHA_RS06975 and PSHA_RS06980

42. ATP:nucleoside-diphosphate phosphatransferase, EC 2.7.4.6
   ATP + dADP -> ADP + dATP  (cytosol)
   Genes: PSHA_RS15550

43. ATP:AMP phosphotransferase, EC 2.7.4.3
   ATP + dAMP <-> ADP + dADP  (cytosol)
   Genes: PSHA_RS05960

44. ATP pyrophosphate-lyase (cyclizing), EC 4.6.1.1
   ATP -> PPi + cAMP  (cytosol)
   Genes: PSHA_RS11155

45. ATP:GTP 3'-pyrophosphotransferase, EC 2.7.6.5
   ATP + GTP <-> AMP + Guanosine 5'-triphosphate,3'-diphosphate  (cytosol)
   Genes: PSHA_RS13715

46. Guanosine 3'-diphosphate 5'-triphosphate 5'-phosphohydrolase, EC 3.6.1.11
   H2O + Guanosine 5'-triphosphate,3'-diphosphate -> Phosphate + H+ + Guanosine 3',5'-bis(diphosphate)  (cytosol)
   Genes: PSHA_RS00585

47. Guanosine-3',5'-bis(diphosphate) 3'-pyrophosphohydrolase, EC 3.1.7.2
   H2O + Guanosine 3',5'-bis(diphosphate) <-> PPi + GDP  (cytosol)
   Genes: PSHA_RS13715

48. 5-Phospho-D-ribosylamine:glycine ligase (ADP-forming), EC 6.3.4.13
   ATP + Glycine + 5-Phosphoribosylamine <-> ADP + Phosphate + H+ + GAR  (cytosol)
   Genes: PSHA_RS01690

49. 2'-Deoxyadenosine 5'-monophosphate phosphohydrolase, EC 3.1.3.5
   H2O + dAMP <-> Phosphate + H+ + Deoxyadenosine  (cytosol)
   Genes: PSHA_RS16500 or PSHA_RS10695

50. Deoxyadenosine aminohydrolase, EC 3.5.4.4
   H2O + H+ + Deoxyadenosine <-> NH3 + Deoxyinosine  (cytosol)
   Genes: PSHA_RS00520

51. 1-(5-Phosphoribosyl)-5-amino-4-carboxyimidazole:L-aspartate ligase, EC 6.3.2.6
   ATP + L-Aspartate + 5'-Phosphoribosyl-4-carboxy-5-aminoimidazole <-> ADP + Phosphate + 2 H+ + SAICAR  (cytosol)
   Genes: PSHA_RS02205

52. Adenosine 5'-monophosphate phosphohydrolase, EC 3.1.3.5
   H2O + AMP -> Phosphate + H+ + Adenosine  (cytosol)
   Genes: PSHA_RS16500 or PSHA_RS10695

53. Adenosine aminohydrolase, EC 3.5.4.4
   H2O + H+ + Adenosine -> NH3 + Inosine  (cytosol)
   Genes: PSHA_RS00520

54. ATP:nucleoside-diphosphate phosphatransferase, EC 2.7.4.6
   ATP + GDP <-> ADP + GTP  (cytosol)
   Genes: PSHA_RS15550

55. Urea amidohydrolase, EC 3.5.1.5
   H2O + 2 H+ + Urea -> CO2 + 2 NH3  (cytosol)
   Genes: PSHA_RS08650 and PSHA_RS08645 and PSHA_RS08640 and PSHA_RS08635 and PSHA_RS08630 and PSHA_RS08625 and PSHA_RS08620

56. 2'-Deoxyinosine-5'-triphosphate pyrophosphohydrolase, EC 3.6.1.19
   H2O + dITP -> PPi + dIMP  (cytosol)
   Genes: PSHA_RS03615

57. Guanosine 5'-triphosphate pyrophosphohydrolase, EC 3.6.1.8
   H2O + GTP -> PPi + GMP  (cytosol)
   Genes: PSHA_RS03615

58. XTP pyrophosphohydrolase, EC 3.6.1.19
   H2O + XTP -> PPi + XMP  (cytosol)
   Genes: PSHA_RS03615

59. 5-Hydroxyisourate amidohydrolase, EC 3.5.2.17
   H2O + 5-Hydroxyisourate <-> 5-Hydroxy-2-oxo-4-ureido-2,5-dihydro-1H-imidazole-5-carboxylate + H+  (cytosol)
   Genes: PSHA_RS11545

60. rxn04457
   H+ + 5-Hydroxy-2-oxo-4-ureido-2,5-dihydro-1H-imidazole-5-carboxylate -> CO2 + (R)-Allantoin  (cytosol)
   Genes: none (spontaneous)

61. rxn04456, EC 4.1.1.-
   H+ + 5-Hydroxy-2-oxo-4-ureido-2,5-dihydro-1H-imidazole-5-carboxylate -> CO2 + Allantoin  (cytosol)
   Genes: none (spontaneous)

62. ATP:sulfate adenylyltransferase, EC 2.7.7.4
   ATP + Sulfate + H+ -> PPi + APS  (cytosol)
   Genes: PSHA_RS01040 and PSHA_RS01035

63. ATP:adenylylsulfate 3'-phosphotransferase, EC 2.7.1.25
   ATP + APS <-> ADP + 3-phosphoadenylylsulfate  (cytosol)
   Genes: PSHA_RS01025

64. APS:ATP adenylyltransferase, EC 2.7.7.53
   ATP + APS <-> Sulfate + H+ + AppppA  (cytosol)
   Genes: GapFill

65. P1,P4-Bis(5'-nucleosyl)-tetraphosphate nucleotidebisphosphohydrolase, EC 3.6.1.41
   H2O + AppppA -> 2 ADP  (cytosol)
   Genes: PSHA_RS12980

Genes: PSHA_RS11495, PSHA_RS15265, PSHA_RS12755, PSHA_RS15550, PSHA_RS08300, PSHA_RS09615, PSHA_RS11510, PSHA_RS00520, PSHA_RS10250, PSHA_RS03165, PSHA_RS01040, PSHA_RS01035, PSHA_RS05960, PSHA_RS01700, PSHA_RS07725, PSHA_RS07720, PSHA_RS02990, PSHA_RS05925, PSHA_RS06975, PSHA_RS06980, PSHA_RS01365, PSHA_RS09595, PSHA_RS11155, PSHA_RS13715, PSHA_RS16500, PSHA_RS10695, PSHA_RS01025, PSHA_RS09620, PSHA_RS13705, PSHA_RS01690, PSHA_RS00585, PSHA_RS02205, PSHA_RS12980, PSHA_RS08650, PSHA_RS08645, PSHA_RS08640, PSHA_RS08635, PSHA_RS08630, PSHA_RS08625, PSHA_RS08620, PSHA_RS03615, PSHA_RS15395, PSHA_RS03170, GapFill, PSHA_RS11545